1341656.4 (emmamglass/PATHGENN): Amino sugar and nucleotide sugar metabolism
Organism: Francisella tularensis subsp. tularensis str. SCHU S4 substr. NR-28534
15 reactions and 17 genes.
The model file names no subsystems; reactions are grouped by the subsystem or pathway that their identifiers have in BiGG, VMH, KEGG or MetaCyc, so a group may be only a fragment of its pathway.
Identifiers like splb:SFPGR_28630 are KEGG genes, often of other species, which seem to stand in for this genome's matching genes.

reaction | equation | compartment | EC | gene rule | PMID
rxn07476_c: Udp-4-Deoxy-4-Formamido-L-Arabinose:Undecaprenyl-Phosphate 4-Deoxy-4-Formamido-L-Arabinosyltransferase | Undecaprenylphosphate + UDP-L-Ara4FN + H+ ⇌ Undecaprenyl phosphate alpha-L-Ara4FN + UDP | cytosol | 2.4.2.-, 2.7.8.30 | splb:SFPGR_28630 or dbr:Deba_2097 | -
rxn15005_c: chitobiose N-acetylglucosaminohydrolase | Chitobiose + H2O ⇌ 2 N-Acetyl-beta-D-glucosamine | cytosol | 3.2.1.52 | ark:D6B99_12610 or ftu:FTT_0928c or ftq:RO31_1840 or frt:F7308_1204 | -
rxn02285_c: UDP-N-acetylmuramate:NADP+ oxidoreductase | NADP + UDP-MurNAc ⇌ NADPH + H+ + UDP-N-acetylglucosamine enolpyruvate | cytosol | 1.1.1.158, 1.3.1.98 | ftu:FTT_1304c | -
rxn02284_c: UDP-N-acetylmuramate:NADP+ oxidoreductase | UDP-MurNAc + NAD ⇌ NADH + H+ + UDP-N-acetylglucosamine enolpyruvate | cytosol | 1.1.1.158, 1.3.1.98 | ftu:FTT_1304c | -
rxn02432_c: CDP-4-dehydro-3,6-dideoxy-D-glucose:NAD+ 3-oxydoreductase | CDP-4-dehydro-3,6-dideoxy-D-glucose + H2O + NAD ⇌ CDP-4-dehydro-6-deoxy-D-glucose + NADH + H+ | cytosol | 1.17.1.1 | atx:GCD22_00340 | -
rxn02433_c: CDP-4-dehydro-3,6-dideoxy-D-glucose:NADP+ 3-oxydoreductase | H2O + NADP + CDP-4-dehydro-3,6-dideoxy-D-glucose ⇌ NADPH + H+ + CDP-4-dehydro-6-deoxy-D-glucose | cytosol | 1.17.1.1 | atx:GCD22_00340 | -
rxn15745_c: N-Acetylmuramate 6-Phosphate Hydro-Lyase (N-Acetyl-D-Glucosamine 6-Phosphate Forming) | 2-acetamido-3-O-[(1R)-1-carboxylatoethyl]-2-deoxy-6-O-phosphonato-beta-D-glucopyranose + H2O ⇌ N-Acetyl-D-glucosamine 6-phosphate + D-Lactate | cytosol | 4.2.1.126 | ftu:FTT_1494c | -
rxn01484_c: N-Acetyl-D-glucosamine-6-phosphate amidohydrolase | H2O + N-Acetyl-D-glucosamine 6-phosphate ⇌ Acetate + D-Glucosamine phosphate | cytosol | 3.5.1.25 | ftu:FTT_1168c | -
rxn32450_c: Phosphoglucosamine Mutase | D-Glucosamine phosphate ⇌ D-Glucosamine1-phosphate | cytosol | 5.4.2.10 | ftu:FTT_0079 | -
rxn30020_c: Glucosamine-1-Phosphate N-Acetyltransferase | D-Glucosamine1-phosphate + Acetyl-CoA → CoA + H+ + N-Acetyl-D-glucosamine1-phosphate | cytosol | 2.3.1.157 | ftu:FTT_0387 | -
rxn30068_c: Udp-N-Acetylglucosamine Diphosphorylase | N-Acetyl-D-glucosamine1-phosphate + UTP ⇌ UDP-N-acetylglucosamine + PPi | cytosol | 2.7.7.23 | ftu:FTT_0387 | -
rxn00461_c: Phosphoenolpyruvate:Udp-N-Acetyl-D-Glucosamine 1-Carboxyvinyl-Transferase | UDP-N-acetylglucosamine + Phosphoenolpyruvate → UDP-N-acetylglucosamine enolpyruvate + Phosphate | cytosol | 2.5.1.7 | ftr:NE061598_09685 or ftq:RO31_1525 | -
rxn00295_c: UDP-N-acetyl-D-glucosamine 4-epimerase | UDP-N-acetylglucosamine ⇌ UDP-N-acetyl-D-galactosamine | cytosol | 5.1.3.2, 5.1.3.7 | ftu:FTT_1459c | -
rxn04703_c: rxn04703 | UDP-N-acetyl-D-galactosamine + H2O + 2 NAD ⇌ UDP-N-acetyl-D-galactosaminuronic acid + 2 NADH + 3 H+ | cytosol | 1.1.1.- | ftu:FTT_1460c | -
rxn16543_c: Udp-N-Acetylglucosamine Hydro-Lyase (Inverting; Udp-2-Acetamido-2,6-Dideoxy-Beta-L-Arabino-Hexos-4-Ulose-Forming) | UDP-N-acetylglucosamine → UDP-2-acetamido-2,6-dideoxy-beta-L-arabino-4-hexulose + H2O | cytosol | 4.2.1.115 | gah:GAH_01467 | -

Genes: splb:SFPGR_28630, dbr:Deba_2097, ftu:FTT_1460c, ftu:FTT_0387, ark:D6B99_12610, ftu:FTT_0928c, ftq:RO31_1840, frt:F7308_1204, ftr:NE061598_09685, ftq:RO31_1525, ftu:FTT_1459c, ftu:FTT_0079, ftu:FTT_1304c, gah:GAH_01467, atx:GCD22_00340, ftu:FTT_1494c, ftu:FTT_1168c